iUL909 (iAMB-RWTH-Aachen/Opol-GSMM): Folate Metabolism
Organism: an organism or community that the file does not name
24 reactions and 14 genes.
The model file names no subsystems; reactions are grouped by the subsystem or pathway that their identifiers have in BiGG, VMH, KEGG or MetaCyc, so a group may be only a fragment of its pathway.

1. Dihydroneopterin triphosphate pyrophosphatase, EC 3.6.1.-
   2-Amino-4-hydroxy-6-(erythro-1,2,3-trihydroxypropyl)dihydropteridine triphosphate + H2O => Dihydroneopterin monophosphate + H+ + Diphosphate  (cytosol)

2. Dihydrofolate reductase  mitochondrial, EC 1.5.1.3
   7,8-Dihydrofolate + H+ + NADPH => NADP + Tetrahydrofolate  (mitochondrion)
   Genes: OGAPODRAFT_7518
   Note: PAS_chr1-4_0697

3. Formate tetrahydrofolate ligase  mitochondrial irreversible, EC 1.5.1.5
   ATP + Formate + Tetrahydrofolate => 10-Formyltetrahydrofolate + ADP + Phosphate  (mitochondrion)
   Genes: OGAPODRAFT_16045
   Note: PAS_chr1-4_0632

4. Methenyltetrahydrifikate cyclohydrolase  mitochondrial, EC 3.5.4.9
   H2O + 5,10-Methenyltetrahydrofolate <=> 10-Formyltetrahydrofolate + H+  (mitochondrion)
   Genes: OGAPODRAFT_16045
   Note: PAS_chr1-4_0632

5. Dihydropteroate synthase, EC 2.5.1.15
   2-Amino-4-hydroxy-6-hydroxymethyl-7,8-dihydropteridine diphosphate + 4-Aminobenzoate => Dihydropteroate + Diphosphate  (cytosol)
   Genes: OGAPODRAFT_38767
   Note: PAS_chr2-2_0302

6. Formimidoyltransferase cyclodeaminase reversible, EC 4.3.1.4
   5-Formiminotetrahydrofolate + 2 H+ <=> 5,10-Methenyltetrahydrofolate + Ammonium  (cytosol)

7. Methenyltetrahydrofolate cyclohydrolase, EC 3.5.4.9
   H2O + 5,10-Methenyltetrahydrofolate <=> 10-Formyltetrahydrofolate + H+  (cytosol)
   Genes: OGAPODRAFT_16045
   Note: PAS_chr1-4_0632

8. 10-formyltetrahydrofolate:NADP+ oxidoreductase, EC 1.5.1.6
   10-Formyltetrahydrofolate + H2O + NADP => CO2 + H+ + NADPH + Tetrahydrofolate  (cytosol)

9. Formate-tetrahydrofolate ligase, EC 6.3.4.3
   ATP + Formate + Tetrahydrofolate => 10-Formyltetrahydrofolate + ADP + Phosphate  (cytosol)
   Genes: OGAPODRAFT_16045
   Note: PAS_chr1-4_0632

10. TetrahydrofolateL glutamate gamma ligase  ADP forming, EC 6.3.2.12
   ATP + L-Glutamate + Tetrahydrofolate <=> ADP + H+ + Phosphate + Tetrahydrofolyl-[Glu](2)  (cytosol)
   Genes: OGAPODRAFT_97329 or OGAPODRAFT_16629
   Note: PAS_chr1-4_0009 or PAS_chr4_0196

11. FOMETR, EC 2.1.2.10
   H2O + 5,10-Methenyltetrahydrofolate => 5-Formyltetrahydrofolate + H+  (cytosol)
   Genes: OGAPODRAFT_15592
   Note: PAS_chr22_0492

12. 5 formethyltetrahydrofolate cyclo ligase, EC 6.3.3.2
   5-Formyltetrahydrofolate + ATP => ADP + 5,10-Methenyltetrahydrofolate + Phosphate  (cytosol)
   Genes: OGAPODRAFT_88534
   Note: PAS_chr4_0247

13. Methylenetetrahydrofolate dehydrogenase (NADP), EC 1.5.1.15
   5,10-Methylenetetrahydrofolate + NADP <=> 5,10-Methenyltetrahydrofolate + NADPH  (cytosol)
   Genes: OGAPODRAFT_93533
   Note: PAS_chr1-3_0220

14. Alkaline phosphatase  Dihydroneopterin, EC 3.1.3.1
   2-Amino-4-hydroxy-6-(erythro-1,2,3-trihydroxypropyl)dihydropteridine triphosphate + 3 H2O => Dihydroneopterin + 2 H+ + 3 Phosphate  (cytosol)
   Genes: OGAPODRAFT_88971
   Note: PAS_chr2-2_0084

15. Dihydroneopterin aldolase, EC 4.1.2.25
   Dihydroneopterin => 2-Amino-4-hydroxy-6-hydroxymethyl-7,8-dihydropteridine + Glycolaldehyde  (mitochondrion)
   Genes: OGAPODRAFT_38767
   Note: PAS_chr2-2_0302

16. Dihydropteroate synthase  mitochondrial, EC 2.5.1.15
   2-Amino-4-hydroxy-6-hydroxymethyl-7,8-dihydropteridine + 4-Aminobenzoate => Dihydropteroate + H2O  (mitochondrion)
   Genes: OGAPODRAFT_38767
   Note: PAS_chr2-2_0302

17. 2 amino 4 hydroxy 6 hydroxymethyldihydropteridine diphosphokinase  mitochondrial, EC 2.7.6.3
   2-Amino-4-hydroxy-6-hydroxymethyl-7,8-dihydropteridine + ATP => 2-Amino-4-hydroxy-6-hydroxymethyl-7,8-dihydropteridine diphosphate + AMP + H+  (mitochondrion)
   Genes: OGAPODRAFT_38767
   Note: PAS_chr2-2_0302

18. Dihydropteroate synthase  mitochondrial, EC 2.5.1.15
   2-Amino-4-hydroxy-6-hydroxymethyl-7,8-dihydropteridine diphosphate + 4-Aminobenzoate => Dihydropteroate + Diphosphate  (mitochondrion)
   Genes: OGAPODRAFT_38767
   Note: PAS_chr2-2_0302

19. Glycolaldehyde dehydrogenase, EC 1.2.1.21
   Glycolaldehyde + H2O + NAD+ => Glycolate + 2 H+ + NADH  (cytosol)

20. Methylenetetrahydrofolate dehydrogenase  NAD, EC 1.5.1.15
   5,10-Methylenetetrahydrofolate + NAD+ => 5,10-Methenyltetrahydrofolate + NADH  (cytosol)
   Genes: OGAPODRAFT_93533
   Note: PAS_chr1-3_0220

21. Methylenetetrahydrofolate dehydrogenase  NADP   mitochondrial, EC 1.5.1.5
   5,10-Methylenetetrahydrofolate + NADP <=> 5,10-Methenyltetrahydrofolate + NADPH  (mitochondrion)
   Genes: OGAPODRAFT_16045
   Note: PAS_chr1-4_0632

22. Tetrahydrofolate aminomethyltransferase  mitochondrial, EC 1.4.4.2, 2.1.2.10, 1.2.4.1
   H2O + 5,10-Methenyltetrahydrofolate => 5-Formyltetrahydrofolate + H+  (mitochondrion)
   Genes: OGAPODRAFT_15589 or OGAPODRAFT_15592 or OGAPODRAFT_15670 and OGAPODRAFT_16822
   Note: PAS_FragB_0053 or PAS_chr2-2_0492 or PAS_FragB_0009 or PAS_chr1-4_0593 and PAS_chr2-2_0294

23. 5 formethyltetrahydrofolate cyclo ligase  mitochondrial, EC 6.3.3.2
   5-Formyltetrahydrofolate + ATP => ADP + 5,10-Methenyltetrahydrofolate + Phosphate  (mitochondrion)
   Genes: OGAPODRAFT_88534
   Note: PAS_chr4_0247

24. 5 10 methylenetetrahydrofolatereductase  NADPH, EC 1.5.1.20
   H+ + 5,10-Methylenetetrahydrofolate + NADPH => 5-Methyltetrahydrofolate + NADP  (cytosol)
   Genes: OGAPODRAFT_91824 or OGAPODRAFT_17575
   Note: PAS_chr2-2_0145 or PAS_chr2-2_0182